Phenylalanine metabolism in Bacteroides thetaiotaomicron
Subsystem of 818.23 (emmamglass/PATHGENN), a genome-scale metabolic model of Bacteroides thetaiotaomicron. It holds 8 reactions and 16 genes.
The model file names no subsystems; reactions are grouped by the subsystem or pathway that their identifiers have in BiGG, VMH, KEGG or MetaCyc, so a group may be only a fragment of its pathway.
The model names genes by KEGG entries, such as btho:Btheta7330_01738. These are probably homologs, not this organism's own genes.

- Phenylpyruvate + L-Glutamate <=> L-Phenylalanine + 2-Oxoglutarate in the cytosol. Phenylalanine Transaminase (EC 2.6.1.1, 2.6.1.5, 2.6.1.57), encoded by btho:Btheta7330_01738 or metf:CFE53_03530 or pfu:PF0522 or csep:CP523_02785 or btho:Btheta7330_00673 or btho:Btheta7330_03161.
- (5Z)-7-carboxy-3-oxohept-5-enoyl-CoA + CoA <=> 5-Carboxy-2-pentenoyl-CoA + Acetyl-CoA in the cytosol. 3-oxo-5,6-dehydrosuberyl-CoA thiolase (EC 2.3.1.16), encoded by aalg:AREALGSMS7_02917.
- 2-Oxepin-2(3H)-ylideneacetyl-CoA => 2-(1,2-Epoxy-1,2-dihydrophenyl)acetyl-CoA in the cytosol. 2-(1,2-Epoxy-1,2-Dihydrophenyl)Acetyl-Coa Isomerase (EC 5.3.3.18), encoded by aalg:AREALGSMS7_02917.
- Caffeoyl-CoA + S-Adenosyl-L-methionine <=> Feruloyl-CoA + S-Adenosyl-homocysteine + H+ in the cytosol. Caffeoyl-CoA O-methyltransferase (EC 2.1.1.104), encoded by btho:Btheta7330_00230.
- 2-Phenylacetamide + H2O + H+ <=> NH3 + PACT in the cytosol. 2-phenylacetamide amidohydrolase (EC 3.5.1.4), encoded by vei:Veis_0353 or lagg:B0E33_10030.
- PACT + ATP + CoA => Phenylacetyl-CoA + PPi + AMP + 2 H+ in the cytosol. Phenylacetate-Coa Ligase (EC 6.2.1.30), encoded by bth:BT_0571 or dwd:DSCW_47150 or bth:BT_0428 or dalk:DSCA_28400.
- NADPH + O2 + H+ + Phenylacetyl-CoA => H2O + NADP + 2-(1,2-Epoxy-1,2-dihydrophenyl)acetyl-CoA in the cytosol. Phenylacetyl-Coa:Oxygen Oxidoreductase (1,2-Epoxidizing) (EC 1.14.13.149), encoded by fpn:ABE65_003785.
- H2O + Phenylacetyl-CoA => 2-phenylacetate + CoA + H+ in the cytosol. R09840 (EC 3.1.2.-), encoded by bth:BT_3343.

Genes: btho:Btheta7330_01738, metf:CFE53_03530, pfu:PF0522, csep:CP523_02785, btho:Btheta7330_00673, btho:Btheta7330_03161, bth:BT_0571, dwd:DSCW_47150, bth:BT_0428, dalk:DSCA_28400, aalg:AREALGSMS7_02917, btho:Btheta7330_00230, vei:Veis_0353, lagg:B0E33_10030, fpn:ABE65_003785, bth:BT_3343